Path2Models BMID000000140901: Carotenoid biosynthesis
Organism: Nitrosococcus oceani (strain ATCC 19707 / NCIMB 11848)
4 reactions and 4 genes.
The model assigns no subsystems; reactions are grouped by the KEGG pathway of their KEGG reaction, so a group may be only a fragment of its pathway. Arrows are two-way because the pipeline did not curate directions.

- 2 Geranylgeranyl diphosphate <=> diphosphate(3-) + (1R,2R,3R)-prephytoene diphosphate in the intracellular. Geranylgeranyl-diphosphate:geranylgeranyl-diphosphate geranylgeranyltransferase (EC 2.5.1.32, 2.5.1.99), encoded by Noc_1042. KEGG R02065.
- diphosphate(3-) + 15-cis-phytoene <=> (1R,2R,3R)-prephytoene diphosphate in the intracellular. prephytoene diphosphate:geranylgeranyl-diphosphate geranylgeranyltransferase (EC 2.5.1.32), encoded by Noc_1042. KEGG R04218.
- diphosphate(3-) + all-trans-phytoene <=> (1R,2R,3R)-prephytoene diphosphate in the intracellular. prephytoene diphosphate:geranylgeranyl-diphosphate geranylgeranyltransferase (EC 2.5.1.32, 2.5.1.99), encoded by Noc_1042 or MetaCyc_GCI3_1057_MONOMER. KEGG R07270.
- 2 Farnesyl diphosphate <=> diphosphate(3-) + presqualene diphosphate in the intracellular. farnesyl-diphosphate:farnesyl-diphosphate farnesyltransferase (EC 2.5.1.-, 2.5.1.103, 2.5.1.21, 2.5.1.96), encoded by Noc_1321 or MetaCyc_GCI3_1057_MONOMER or MetaCyc_GCI3_1341_MONOMER. KEGG R00702.